AGORA2 Escherichia coli KTE204: Flavonoid, isoflavonoid, and polyphenol metabolism
Organism: Escherichia coli KTE204
23 reactions and 21 genes.

reaction | equation | compartment | EC | gene rule | PMID
AMZMT: S-Adenosyl-L-methionine:zymosterol C-methyltransferase | S-Adenosyl-L-methionine + zymosterol ⇌ S-Adenosyl-L-homocysteine + Fecosterol + proton | cytosol | - | WP_000816232.1 or A15I_RS10925 | -
CARTNLMT: S-Adenosyl-L-methionine: Cycloartenol Methyltransferase | S-Adenosyl-L-methionine + Cycloartenol ⇌ 24-Methylenecycloartanol + S-Adenosyl-L-homocysteine + proton | cytosol | - | WP_000816232.1 or A15I_RS10925 | -
CCLYSMT: S-Adenosyl-L-methionine:cytochrome-c-L-lysine N6-methyltransferase | Protein N6,N6-dimethyl-L-lysine + S-Adenosyl-L-methionine ⇌ Protein N6,N6,N6-trimethyl-L-lysine + S-Adenosyl-L-homocysteine | cytosol | - | A15I_RS13710 | -
CLYSMT: S-Adenosyl-L-methionine:calmodulin-L-lysine N6-methyltransferase | S-Adenosyl-L-methionine + Calmodulin L-lysine ⇌ S-Adenosyl-L-homocysteine + Calmodulin N6-methyl-L-lysine + proton | cytosol | - | A15I_RS13710 | -
MDHHTMT: S-adenosyl-L-methionine:16-methoxy-2,3-dihydro-3-hydroxytabersonine N-methyltransferase | 16-Methoxy-2,3-dihydro-3-hydroxytabersonine + S-Adenosyl-L-methionine ⇌ S-Adenosyl-L-homocysteine + Deacetoxyvindoline + proton | cytosol | - | WP_000805471.1 or A15I_RS00355 | -
SMTHFMT: S-Adenosyl-L-methionine:5,7,4-trihydroxyflavone 4-O-methyltransferase | S-Adenosyl-L-methionine + Apigenin ⇌ Acacetin + S-Adenosyl-L-homocysteine + proton | cytosol | - | WP_000098886.1 or A15I_RS16360 | -
HCCOAHCLT: hydroxycinnamoyl-CoA:anthocyanidin 3,5-diglucoside 5-O-glucoside-6-O-hydroxycinnamoyltransferase | Caffeoyl-CoA + Pelargonidin 3,5-di-beta-D-glucoside ⇌ Coenzyme A + proton + Pelargonidin 3-glucoside 5-caffeoylglucoside | cytosol | - | A15I_RS04685 | -
HCCOAHCMLT: hydroxycinnamoyl-CoA:anthocyanidin 3,5-diglucoside 5-O-glucoside-6-O-hydroxycinnamoyltransferase | Caffeoyl-CoA + Delphinidin 3,5-diglucoside ⇌ Coenzyme A + Delphinidin 3-glucoside 5-caffoyl-glucoside + proton | cytosol | - | A15I_RS04685 | -
HCCOAHCT: hydroxycinnamoyl-CoA:anthocyanidin 3,5-diglucoside 5-O-glucoside-6-O-hydroxycinnamoyltransferase | 4-coumaroyl-CoA(4-) + Pelargonidin 3,5-di-beta-D-glucoside ⇌ Pelargonidin 3-O-beta-D-glucoside 5-O-(6-coumaroyl-beta-D-glucoside) + Coenzyme A | cytosol | - | A15I_RS04685 | -
HCLCOAHCT: hydroxycinnamoyl-CoA:anthocyanidin 3,5-diglucoside 5-O-glucoside-6-O-hydroxycinnamoyltransferase | 4-coumaroyl-CoA(4-) + Delphinidin 3,5-diglucoside ⇌ Delphinidin 3-O-beta-D-glucoside 5-O-(6-coumaroyl-beta-D-glucoside) + Coenzyme A | cytosol | - | A15I_RS04685 | -
HCMLCOAHCLT: hydroxycinnamoyl-CoA:anthocyanidin 3,5-diglucoside 5-O-glucoside-6-O-hydroxycinnamoyltransferase | Caffeoyl-CoA + Cyanin ⇌ Cyanidin 3-glucoside 5-caffeoylglucoside + Coenzyme A + proton | cytosol | - | A15I_RS04685 | -
HCMLCOAHCT: hydroxycinnamoyl-CoA:anthocyanidin 3,5-diglucoside 5-O-glucoside-6-O-hydroxycinnamoyltransferase | 4-coumaroyl-CoA(4-) + Cyanin ⇌ Cyanidin 3-O-beta-D-glucoside 5-O-(6-coumaroyl-beta-D-glucoside) + Coenzyme A | cytosol | - | A15I_RS04685 | -
KVTNHHL: Kievitone-hydrate hydro-lyase | Kievitone hydrate ⇌ Water + Kievitone | cytosol | - | A15I_RS17885 | -
MBFRLAAH: 4-Methylumbelliferyl-acetate acylhydrolase | 4-Methylumbelliferyl acetate + Water ⇌ Acetate + proton + Hymecromone | cytosol | - | A15I_RS22535 or WP_000801694.1 | -
MCOAMT: Malonyl-CoA:anthranilate N-malonyltransferase | anthranilate + Malonyl-CoA ⇌ Coenzyme A + N-Malonylanthranilate | cytosol | - | WP_001186656.1 or A15I_RS00210 | -
MNDLTOR: (R)-mandelate:NAD+ 2-oxidoreductase | Nicotinamide adenine dinucleotide + (R)-Mandelate ⇌ Benzoylformate + proton + Nicotinamide adenine dinucleotide - reduced | cytosol | - | A15I_RS06425 or WP_000799946.1 or WP_001289182.1 | -
QRCTNOR: quercetin:oxygen 2,3-oxidoreductase (decyclizing) | O2 + Quercetin ⇌ 2-Protocatechoylphloroglucinolcarboxylate + carbon monoxide | cytosol | - | WP_000639821.1 | -
RCTRNLOR: (R)-(+)-Citronellal:NAD+ Oxidoreductase | Water + Nicotinamide adenine dinucleotide + (R)-(+)-Citronellal ⇌ Citronellate + 2 proton + Nicotinamide adenine dinucleotide - reduced | cytosol | - | WP_001289182.1 or WP_000799946.1 or A15I_RS06425 | -
SCTRNLOR: (S)-(-)-Citronellal:NAD+ Oxidoreductase | Water + Nicotinamide adenine dinucleotide + (S)-3,7-Dimethyloct-6-enal ⇌ Citronellate + 2 proton + Nicotinamide adenine dinucleotide - reduced | cytosol | - | WP_000799946.1 or A15I_RS06425 or WP_001289182.1 | -
TMCOR: thiomorpholine-3-carboxylate:NADP+ 5,6-oxidoreductase | Nicotinamide adenine dinucleotide phosphate + Thiomorpholine 3-carboxylate ⇌ 3,4-Dehydrothiomorpholine-3-carboxylate + proton + Nicotinamide adenine dinucleotide phosphate - reduced | cytosol | - | WP_001028095.1 or A15I_RS19980 | -
TMRPNCOR: thiomorpholine-3-carboxylate:NAD+ 5,6-oxidoreductase | Nicotinamide adenine dinucleotide + Thiomorpholine 3-carboxylate ⇌ 3,4-Dehydrothiomorpholine-3-carboxylate + proton + Nicotinamide adenine dinucleotide - reduced | cytosol | - | WP_001028095.1 or A15I_RS19980 | -
VXNTHNNI: violaxanthin-neoxanthin isomerase (epoxide-opening) | Violaxanthin ⇌ Neoxanthin | cytosol | - | A15I_RS01030 or A15I_RS20945 | -
VXTHNNXI: violaxanthin-neoxanthin isomerase (epoxide-opening) | 9-cis-Neoxanthin ⇌ 9-cis-Violaxanthin | cytosol | - | A15I_RS20945 or A15I_RS01030 | -